# Quorum sensing - Bifidobacterium breve 12L
KEGG pathway bbre02024
Organism: Bifidobacterium breve 12L (Prokaryotes > Bacteria > Actinomycetota > Bifidobacterium)
Genes are placed on KEGG's reference pathway by orthology. The organism may not use every step.
Class: Cellular Processes > Cellular community - prokaryotes

Interactions and regulation (reference wiring, genes placed by orthology):
- B12L_0459 [luxS] is linked to R-THMF (relation type not given).

Genes:
- B12L_0459: Autoinducer-2 production protein luxS, but may also have metabolic function as S-ribosylhomocysteine degradation [K07173; EC 4.4.1.21]
- trpE (B12L_0988): Anthranilate synthase component I [K01657; EC 4.1.3.27]
- B12L_1626: 3-deoxy-7-phosphoheptulonate synthase [K01626; EC 2.5.1.54]
- B12L_1627: 3-deoxy-7-phosphoheptulonate synthase, Phe-sensitive [K01626; EC 2.5.1.54]
- B12L_0275: Solute binding protein of ABC transporter system [K02055]
- B12L_1352: extracellular solute-binding protein family 1 [K02055]
- B12L_0277: Permease protein of ABC transporter system [K02053]
- B12L_1350: Permease protein of ABC transporter system [K02053]
- B12L_0276: Permease protein of ABC transporter system [K02054]
- B12L_1351: Permease protein of ABC transporter system [K02054]
- B12L_0278: ATP-binding protein of ABC transporter system [K02052]
- B12L_1349: ATP-binding protein of ABC transporter system [K02052]
- B12L_1403: Leucine-, isoleucine-, valine-, threonine-, and alanine-binding protein [K01999]
- B12L_1402: Branched-chain amino acid transport system permease protein livH [K01997]
- B12L_1401: Branched-chain amino acid transport system permease protein livM [K01998]
- B12L_1400: Branched-chain amino acid transport ATP-binding protein livG [K01995]
- B12L_1399: Branched-chain amino acid transport ATP-binding protein livF [K01996]
- B12L_0421: Fused Hypothetical protein with a fibronectin type III domain and MoxR protein [K20276]
- B12L_0852: Long-chain-fatty-acid--CoA ligase [K01897; EC 6.2.1.3]
- B12L_0999: Long-chain-fatty-acid--CoA ligase [K01897; EC 6.2.1.3]
- B12L_0351: Long-chain-fatty-acid--CoA ligase [K01897; EC 6.2.1.3]
- B12L_1376: long chain fatty acid CoA ligase [K01897; EC 6.2.1.3]
- B12L_0405: Transcription regulator, crp family [K10914]
- B12L_0869: Solute binding protein of ABC transporter system for peptides [K15580]
- B12L_0478: Solute-binding protein of ABC transporter system for peptides [K15580]
- B12L_1148: Oligopeptide-binding protein oppA [K15580]
- B12L_1147: Oligopeptide transport system permease protein oppB [K15581]
- B12L_1146: Oligopeptide transport system permease protein oppC [K15582]
- B12L_1145: Oligopeptide transport ATP-binding protein oppD [K10823, K15583]
- B12L_0451: Solute-binding protein of ABC transporter system for peptides [K02035]
- B12L_0147: Oligopeptide-binding protein oppA [K02035]
- B12L_0247: Solute binding protein of ABC transporter system for peptides [K02035]
- B12L_0452: Permease protein of ABC transporter system for peptides [K02033]
- B12L_0148: Oligopeptide transport system permease protein oppB [K02033]
- B12L_0453: Permease protein of ABC transporter system for peptides [K02034]
- B12L_0149: fusion between oligopeptide transport permease oppC and ATP-binding protein oppD [K02031]
- B12L_0454: ATP-binding protein of ABC transporter system for peptides [K02031]
- B12L_0455: ATP-binding protein of ABC transporter system for peptides [K02032]
- B12L_0150: Oligopeptide transport ATP-binding protein oppF [K02032]
- yidC (B12L_1860): Inner membrane protein (Preprotein translocase subunit YidC) [K03217]
- secE (B12L_1660): Protein translocase subunit secE [K03073]
- secG (B12L_0916): Protein translocase subunit secG [K03075]
- secY (B12L_1549): Protein translocase subunit secY [K03076]
- B12L_0935: Protein translocase subunit YajC [K03210]
- secA (B12L_1120): Protein translocase subunit secA [K03070; EC 7.4.2.8]
- ftsY (B12L_0202): Cell division protein ftsY [K03110]
- ffh (B12L_0321): Signal recognition particle, subunit FFH/SRP54 [K03106; EC 3.6.5.4]
